# Cardiolipin Biosynthesis CL(15:0/a-15:0/i-19:0/i-24:0) (SMP0663103)

Organism: Rattus norvegicus
Category: Metabolite Pathway / Metabolic
Propagated by homology from SMP0222591

## Description
Cardiolipin (CL) is an important component of the inner mitochondrial membrane where it constitutes about 20% of the total lipid composition. It is essential for the optimal function of numerous enzymes that are involved in mitochondrial energy metabolism (Wikipedia). Cardiolipin biosynthesis occurs mainly in the mitochondria, but there also exists an alternative synthesis route for CDP-diacylglycerol that takes place in the endoplasmic reticulum. This second route may supplement this pathway. All membrane-localized enzymes are coloured dark green in the image. First, dihydroxyacetone phosphate (or glycerone phosphate) from glycolysis is used by the cytosolic enzyme glycerol-3-phosphate dehydrogenase [NAD(+)] to synthesize sn-glycerol 3-phosphate. Second, the mitochondrial outer membrane enzyme glycerol-3-phosphate acyltransferase esterifies an acyl-group to the sn-1 position of sn-glycerol 3-phosphate to form 1-acyl-sn-glycerol 3-phosphate (lysophosphatidic acid or LPA). Third, the enzyme 1-acyl-sn-glycerol-3-phosphate acyltransferase converts LPA into phosphatidic acid (PA or 1,2-diacyl-sn-glycerol 3-phosphate) by esterifying an acyl-group to the sn-2 position of the glycerol backbone. PA is then transferred to the inner mitochondrial membrane to continue cardiolipin synthesis. Fourth, magnesium-dependent phosphatidate cytidylyltransferase catalyzes the conversion of PA into CDP-diacylglycerol. Fifth, CDP-diacylglycerol--glycerol-3-phosphate 3-phosphatidyltransferase synthesizes phosphatidylglycerophosphate (PGP). Sixth, phosphatidylglycerophosphatase and protein-tyrosine phosphatase dephosphorylates PGP to form phosphatidylglycerol (PG). Last, cardiolipin synthase catalyzes the synthesis of cardiolipin by transferring a phosphatidyl group from a second CDP-diacylglycerol to PG. It requires a divalent metal cation cofactor.

## References
PMID 15057822, PMID 22673903, PMID 15489334, PMID 15632090